D-Glutamine and D-glutamate metabolism in Zymomonas mobilis
Subsystem of Zymomonas mobilis ZM4 (cnapy-org/CNApy-projects), a genome-scale metabolic model of Zymomonas mobilis. It holds 3 reactions and 3 genes.
The model file names no subsystems; reactions are grouped by the subsystem or pathway that their identifiers have in BiGG, VMH, KEGG or MetaCyc, so a group may be only a fragment of its pathway.

- L-Glutamate; L-Glutamic acid; L-Glutaminic acid; Glutamate <=> D-Glutamate; D-Glutamic acid; D-Glutaminic acid; D-2-Aminoglutaric acid in the cytoplasm. glutamate racemase (EC 5.1.1.3), encoded by Q5NN89. KEGG R00260; MetaNetX MNXR100288.
- ATP; Adenosine 5'-triphosphate + D-Glutamate; D-Glutamic acid; D-Glutaminic acid; D-2-Aminoglutaric acid + UDP-N-acetylmuramoyl-L-alanine; UDP-N-acetyl-alpha-D-muramoyl-L-alanine => ADP; Adenosine 5'-diphosphate + Orthophosphate; Phosphate; Phosphoric acid; Orthophosphoric acid + H+;Hydron + UDP-N-acetylmuramoyl-L-alanyl-D-glutamate; UDP-N-acetyl-alpha-D-muramoyl-L-alanyl-D-glutamate in the cytoplasm. UDP-N-acetylmuramoylalanine-- D-glutamate ligase (EC 6.3.2.9), encoded by Q5NPA7. KEGG R02783; MetaNetX MNXR138900.
- ATP; Adenosine 5'-triphosphate + L-Alanine; L-2-Aminopropionic acid; L-alpha-Alanine + UDP-N-acetylmuramate; UDP-N-acetyl-alpha-D-muramate; UDP-N-acetylmuramic acid; UDP-MurNAc => ADP; Adenosine 5'-diphosphate + Orthophosphate; Phosphate; Phosphoric acid; Orthophosphoric acid + H+;Hydron + UDP-N-acetylmuramoyl-L-alanine; UDP-N-acetyl-alpha-D-muramoyl-L-alanine in the cytoplasm. UDP-N-acetylmuramate--alanine ligase (EC 6.3.2.8), encoded by Q9RNM7. KEGG R03193; MetaNetX MNXR141984.

Genes: Q5NN89, Q5NPA7, Q9RNM7